AGORA2 Escherichia coli MP021017 3: Glycerophospholipid metabolism (part 1 of 2)
Organism: Escherichia coli MP021017 3
208 reactions and 66 genes.

reaction | equation | compartment | EC | gene rule | PMID
AAGPH: 2-Acyl-1-(1-alkenyl)-sn-glycero-3-phosphate hydrolase | 2-Acyl-1-(1-Alkenyl)-Sn-Glycero-3-Phosphate + H2O ⇌ 1-Alkenyl-2-acylglycerol + 2 H+ + phosphate | cytosol | - | WP_001301338.1 | -
AAGCPT: CDPcholine:1-alkenyl-2-acylglycerol cholinephosphotransferase | 1-Alkenyl-2-acylglycerol + CDPcholine ⇌ Choline plasmalogen + CMP + H+ | cytosol | - | WP_001326708.1 | -
AGPAT: Acetyl-CoA:1-alkyl-sn-glycero-3-phosphate 2-O-acetyltransferase | 1-alkyl-sn-glycerol 3-phosphate(1-) + Acetyl-CoA + H+ ⇌ 2-Acetyl-1-alkyl-sn-glycero-3-phosphate + CoA | cytosol | - | WP_000989414.1 or ECMP0210173_RS10735 | -
AIHPDCOATA: 14-methyl-hexa-decanoyl-ACP[acyl-carrier-protein] transferase | 14-methyl-hexa-decanoyl-ACP + CoA ⇌ acyl carrier protein + fa12coa,Anteiso-C17:0 CoA Anteisoheptadecanoyl-CoA | cytosol | 2.3.1.180 | ECMP0210173_RS06750 | -
2MBCOATA: 2-methylbutanoyl-CoA[acyl-carrier-protein] transferase | 2-methylbutanoyl-CoA(4-) + acyl carrier protein ⇌ 2-methylbutanoyl-ACP,2-methylbutyryl-ACP + CoA | cytosol | 2.3.1.180 | ECMP0210173_RS06750 | -
AIPDCOATA: 12-methyl-tetra-decanoyl-ACP[acyl-carrier-protein] transferase | 12-methyl-tetra-decanoyl-ACP + CoA ⇌ acyl carrier protein + fa4coa,Anteiso-C15:0 CoA Anteisopentadecanoyl-CoA | cytosol | 2.3.1.180 | ECMP0210173_RS06750 | -
IBCOATA: 2-methylpropionyl-CoA[acyl-carrier-protein] transferase | acyl carrier protein + isobutyryl-CoA(4-) ⇌ 2-methylpropionyl-ACP,isobutyryl-ACP + CoA | cytosol | 2.3.1.180 | ECMP0210173_RS06750 | -
IHDCOATA: 14-methyl-pentadecanoyl-ACP[acyl-carrier-protein] transferase | 14-methyl-pentadecanoyl-ACP + CoA ⇌ acyl carrier protein + fa6coa,Iso-C16:0 CoA Isohexadecanoyl-CoA | cytosol | 2.3.1.180 | ECMP0210173_RS06750 | -
IHPDCOATA: 15-methyl-hexa-decanoyl-ACP[acyl-carrier-protein] transferase | 15-methyl-hexa-decanoyl-ACP + CoA ⇌ acyl carrier protein + fa11coa, Iso-C17:0 CoA Isoheptadecanoyl-CoA | cytosol | 2.3.1.180 | ECMP0210173_RS06750 | -
IPDCOATA: 13-methyl-tetra-decanoyl-ACP[acyl-carrier-protein] transferase | 13-methyl-tetra-decanoyl-ACP + CoA ⇌ acyl carrier protein + fa3coa,Iso-C15:0 CoA Isopentadecanoyl-CoA | cytosol | 2.3.1.180 | ECMP0210173_RS06750 | -
ITDCOATA: 12-methyl-tridecanoyl-ACP[acyl-carrier-protein] transferase | 12-methyl-tridecanoyl-ACP + CoA ⇌ acyl carrier protein + fa1coa,Iso-C14:0 CoA Isotetradecanoyl-CoA | cytosol | 2.3.1.180 | ECMP0210173_RS06750 | -
IVCOATA: 3-methylbutanoyl-CoA[acyl-carrier-protein] transferase | acyl carrier protein + Isovaleryl-CoA ⇌ 3-methylbutanoyl-ACP,isovaleryl-ACP + CoA | cytosol | 2.3.1.180 | ECMP0210173_RS06750 | -
PMTCOATA: hexadecanoyl-ACP[acyl-carrier-protein] transferase | CoA + Palmitoyl-ACP (n-C16:0ACP) ⇌ acyl carrier protein + Palmitoyl-CoA (n-C16:0CoA) | cytosol | 2.3.1.180 | ECMP0210173_RS06750 | -
STCOATA: stearyl-ACP[acyl-carrier-protein] transferase | CoA + Octadecanoyl-ACP (n-C18:0ACP) ⇌ acyl carrier protein + Stearoyl-CoA (n-C18:0CoA) | cytosol | 2.3.1.180 | ECMP0210173_RS06750 | -
TDCOATA: tetradecanoyl-ACP[acyl-carrier-protein] transferase | CoA + Myristoyl-ACP (n-C14:0ACP) ⇌ acyl carrier protein + Tetradecanoyl-CoA (n-C14:0CoA) | cytosol | 2.3.1.180 | ECMP0210173_RS06750 | -
ACOAAGPAT140: myristoyl-1-acylglycerol-3-phosphate O-acyltransferase | 1-tetradecanoyl-sn-glycerol 3-phosphate + Tetradecanoyl-CoA (n-C14:0CoA) → CoA + 1,2-ditetradecanoyl-sn-glycerol 3-phosphate | cytosol | 2.3.1.51 | ECMP0210173_RS18325 or WP_000965712.1 | -
DASYN140: CDP-diacylglycerol synthetase (n-C14:0) | CTP + H+ + 1,2-ditetradecanoyl-sn-glycerol 3-phosphate → CDP-1,2-ditetradecanoylglycerol + Diphosphate | cytosol | 2.7.7.41 | WP_000922446.1 or ECMP0210173_RS02230 | -
CDAPPA140: CDP-Diacylglycerol pyrophostatase (n-C14:0) | CDP-1,2-ditetradecanoylglycerol + H2O → CMP + 2 H+ + 1,2-ditetradecanoyl-sn-glycerol 3-phosphate | cytosol | 3.6.1.26 | ECMP0210173_RS23235 or WP_000708995.1 | -
PGSA140: Phosphatidylglycerol synthase (n-C14:0) | CDP-1,2-ditetradecanoylglycerol + Glycerol 3-phosphate → CMP + H+ + Phosphatidylglycerophosphate (ditetradecanoyl, n-C14:0) | cytosol | 2.7.8.5 | WP_001160187.1 or ECMP0210173_RS11825 | -
PGPP140: phosphatidylglycerol phosphate phosphatase (n-C14:0) | H2O + Phosphatidylglycerophosphate (ditetradecanoyl, n-C14:0) → Phosphatidylglycerol (ditetradecanoyl, n-C14:0) + phosphate | cytosol | 3.1.3.27 | (WP_001684652.1 or ECMP0210173_RS03125) or (ECMP0210173_RS07840 or WP_001256538.1) | -
CLPNS140: myristoyl-cardiolipin synthase | 2 Phosphatidylglycerol (ditetradecanoyl, n-C14:0) ⇌ cardiolipin (tetratetradecanoyl, n-C14:0) + Glycerol | cytosol | 2.7.8.- | ECMP0210173_RS05080 or ECMP0210173_RS07675 | -
CLPNS160: palmitoyl-cardiolipin synthase | 2 Phosphatidylglycerol (dihexadecanoyl, n-C16:0) ⇌ cardiolipin (tetrahexadecanoyl, n-C16:0) + Glycerol | cytosol | 2.7.8.- | ECMP0210173_RS07675 or ECMP0210173_RS05080 | -
CLPNS180: stearoyl-cardiolipin synthase | 2 Phosphatidylglycerol (dioctadecanoyl, n-C18:0) ⇌ cardiolipin (tetraoctadecanoyl, n-C18:0) + Glycerol | cytosol | 2.7.8.- | ECMP0210173_RS07675 or ECMP0210173_RS05080 | -
CLPNSAI15: anteisopentadecanoyl-cardiolipin synthase | 2 Phosphatidylglycerol (12-methyl-tetradecanoyl, anteiso-C15) ⇌ cardiolipin (12-methyl-tetradecanoyl, anteiso-C15) + Glycerol | cytosol | 2.7.8.- | ECMP0210173_RS05080 or ECMP0210173_RS07675 | -
CLPNSAI17: anteisoheptadecanoyl-cardiolipin synthase | 2 Phosphatidylglycerol (14-methyl-hexadecanoyl, anteiso-C17) ⇌ cardiolipin (14-methyl-hexadecanoyl, anteiso-C17) + Glycerol | cytosol | 2.7.8.- | ECMP0210173_RS05080 or ECMP0210173_RS07675 | -
CLPNSI14: isotetradecanoyl-cardiolipin synthase | 2 Phosphatidylglycerol (12-methyltridecanoyl, iso-C14) ⇌ cardiolipin (12-methyl-tridecanoyl, iso-C14) + Glycerol | cytosol | 2.7.8.- | ECMP0210173_RS07675 or ECMP0210173_RS05080 | -
CLPNSI15: isopentadecanoyl-cardiolipin synthase | 2 Phosphatidylglycerol (13-methyltetradecanoyl, iso-C15) ⇌ cardiolipin (13-methyl-tetradecanoyl, iso-C15) + Glycerol | cytosol | 2.7.8.- | ECMP0210173_RS05080 or ECMP0210173_RS07675 | -
CLPNSI16: isohexadecanoyl-cardiolipin synthase | 2 Phosphatidylglycerol (14-methylpentadecanoyl, iso-C16) ⇌ cardiolipin (14-methyl-pentadecanoyl, iso-C16) + Glycerol | cytosol | 2.7.8.- | ECMP0210173_RS05080 or ECMP0210173_RS07675 | -
CLPNSI17: isoheptadecanoyl-cardiolipin synthase | 2 Phosphatidylglycerol (15-methyl-hexadecanoyl, iso-C17) ⇌ cardiolipin (15-methyl-hexadecanoyl, iso-C17) + Glycerol | cytosol | 2.7.8.- | ECMP0210173_RS07675 or ECMP0210173_RS05080 | -
GLYCDx: Glycerol dehydrogenase | Glycerol + NAD+ → glycerone + H+ + NADH | cytosol | 1.1.1.6 | (ECMP0210173_RS23425 or ECMP0210173_RS03910 or WP_000374004.1) or (WP_000374004.1 or ECMP0210173_RS03910 or ECMP0210173_RS23425) | -
GLYK: Glycerol Kinase | ATP + Glycerol → ADP + Glycerol 3-phosphate + H+ | cytosol | 2.7.1.30 | WP_001398097.1 or ECMP0210173_RS23275 | -
G3PAT120: glycerol-3-phosphate acyltransferase (C12:0) | Dodecanoyl-ACP (n-C12:0ACP) + Glycerol 3-phosphate → 1-acyl-sn-glycerol 3-phosphate(2-) + acyl carrier protein | cytosol | 2.3.1.15 | (ECMP0210173_RS23880 or WP_001272796.1) or (ECMP0210173_RS06740 and ECMP0210173_RS18545) | -
AGPAT120: 1-tetradecanoyl-sn-glycerol 3-phosphate O-acyltransferase (n-C12:0) | 1-acyl-sn-glycerol 3-phosphate(2-) + Dodecanoyl-ACP (n-C12:0ACP) → acyl carrier protein + 1,2-didodecanoyl-sn-glycerol 3-phosphate | cytosol | 2.3.1.51 | ECMP0210173_RS18325 or WP_000965712.1 | -
DASYN120: CDP-diacylglycerol synthetase (n-C12:0) | CTP + H+ + 1,2-didodecanoyl-sn-glycerol 3-phosphate → CDP-1,2-didodecanoylglycerol + Diphosphate | cytosol | 2.7.7.41 | WP_000922446.1 or ECMP0210173_RS02230 | -
CDAPPA120: CDP-Diacylglycerol pyrophostatase (n-C12:0) | CDP-1,2-didodecanoylglycerol + H2O → CMP + 2 H+ + 1,2-didodecanoyl-sn-glycerol 3-phosphate | cytosol | 3.6.1.26 | ECMP0210173_RS23235 or WP_000708995.1 | -
PGSA120: Phosphatidylglycerol synthase (n-C12:0) | CDP-1,2-didodecanoylglycerol + Glycerol 3-phosphate → CMP + H+ + Phosphatidylglycerophosphate (didodecanoyl, n-C12:0) | cytosol | 2.7.8.5 | ECMP0210173_RS11825 or WP_001160187.1 | -
PGPP120: phosphatidylglycerol phosphate phosphatase (n-C14:0) | H2O + Phosphatidylglycerophosphate (didodecanoyl, n-C12:0) → Phosphatidylglycerol (didodecanoyl, n-C12:0) + phosphate | cytosol | 3.1.3.27 | (ECMP0210173_RS03125 or WP_001684652.1) or (ECMP0210173_RS07840 or WP_001256538.1) | -
PSSA120: Phosphatidylserine syntase (n-C12:0) | CDP-1,2-didodecanoylglycerol + L-serine → CMP + H+ + phosphatidylserine (didodecanoyl, n-C12:0) | cytosol | 2.7.8.8 | ECMP0210173_RS15665 | -
PSD120: Phosphatidylserine decarboxylase (n-C12:0) | H+ + phosphatidylserine (didodecanoyl, n-C12:0) → CO2 + phosphatidylethanolamine (didodecanoyl, n-C12:0) | cytosol | 4.1.1.65 | ECMP0210173_RS24480 | -
LPLIPAL1A120: Lysophospholipase L1 (2-acylglycerophosphotidate, n-C12:0) | 1-acyl-sn-glycerol 3-phosphate(2-) + H2O → laurate + Glycerol 3-phosphate + H+ | cytosol | 3.1.1.5 | ECMP0210173_RS22770 | -
G3PAT140: glycerol-3-phosphate acyltransferase (C14:0) | Glycerol 3-phosphate + Myristoyl-ACP (n-C14:0ACP) → 1-tetradecanoyl-sn-glycerol 3-phosphate + acyl carrier protein | cytosol | 2.3.1.15 | (ECMP0210173_RS23880 or WP_001272796.1) or (ECMP0210173_RS06740 and ECMP0210173_RS18545) | -
AGPAT140: 1-tetradecanoyl-sn-glycerol 3-phosphate O-acyltransferase (n-C14:0) | 1-tetradecanoyl-sn-glycerol 3-phosphate + Myristoyl-ACP (n-C14:0ACP) → acyl carrier protein + 1,2-ditetradecanoyl-sn-glycerol 3-phosphate | cytosol | 2.3.1.51 | ECMP0210173_RS18325 or WP_000965712.1 | -
LPLIPAL1A140: Lysophospholipase L1 (2-acylglycerophosphotidate, n-C14:0) | 1-tetradecanoyl-sn-glycerol 3-phosphate + H2O → Glycerol 3-phosphate + H+ + tetradecanoate (n-C14:0) | cytosol | 3.1.1.5 | ECMP0210173_RS22770 | -
G3PAT141: glycerol-3-phosphate acyltransferase (C14:1) | Glycerol 3-phosphate + cis-tetradec-7-enoyl-[acyl-carrier protein] (n-C14:1) → 1-tetradec-7-enoyl-sn-glycerol 3-phosphate + acyl carrier protein | cytosol | 2.3.1.15 | (ECMP0210173_RS23880 or WP_001272796.1) or (ECMP0210173_RS18545 and ECMP0210173_RS06740) | -
AGPAT141: 1-tetradec-7-enoyl-sn-glycerol 3-phosphate O-acyltransferase (n-C14:1) | 1-tetradec-7-enoyl-sn-glycerol 3-phosphate + cis-tetradec-7-enoyl-[acyl-carrier protein] (n-C14:1) → acyl carrier protein + 1,2-ditetradec-7-enoyl-sn-glycerol 3-phosphate | cytosol | 2.3.1.51 | ECMP0210173_RS18325 or WP_000965712.1 | -
DASYN141: CDP-diacylglycerol synthetase (n-C14:1) | CTP + H+ + 1,2-ditetradec-7-enoyl-sn-glycerol 3-phosphate → CDP-1,2-ditetradec-7-enoylglycerol + Diphosphate | cytosol | 2.7.7.41 | WP_000922446.1 or ECMP0210173_RS02230 | -
CDAPPA141: CDP-Diacylglycerol pyrophostatase (n-C14:1) | CDP-1,2-ditetradec-7-enoylglycerol + H2O → CMP + 2 H+ + 1,2-ditetradec-7-enoyl-sn-glycerol 3-phosphate | cytosol | 3.6.1.26 | WP_000708995.1 or ECMP0210173_RS23235 | -
PGSA141: Phosphatidylglycerol synthase (n-C14:1) | CDP-1,2-ditetradec-7-enoylglycerol + Glycerol 3-phosphate → CMP + H+ + Phosphatidylglycerophosphate (ditetradec-7-enoyl, n-C14:1) | cytosol | 2.7.8.5 | ECMP0210173_RS11825 or WP_001160187.1 | -
PGPP141: phosphatidylglycerol phosphate phosphatase (n-C14:1) | H2O + Phosphatidylglycerophosphate (ditetradec-7-enoyl, n-C14:1) → Phosphatidylglycerol (ditetradec-7-enoyl, n-C14:1) + phosphate | cytosol | 3.1.3.27 | (WP_001684652.1 or ECMP0210173_RS03125) or (WP_001256538.1 or ECMP0210173_RS07840) | -
PSSA141: Phosphatidylserine syntase (n-C14:1) | CDP-1,2-ditetradec-7-enoylglycerol + L-serine → CMP + H+ + phosphatidylserine (ditetradec-7-enoyl, n-C14:1) | cytosol | 2.7.8.8 | ECMP0210173_RS15665 | -
PSD141: Phosphatidylserine decarboxylase (n-C14:1) | H+ + phosphatidylserine (ditetradec-7-enoyl, n-C14:1) → CO2 + phosphatidylethanolamine (ditetradec-7-enoyl, n-C14:1) | cytosol | 4.1.1.65 | ECMP0210173_RS24480 | -
LPLIPAL1A141: Lysophospholipase L1 (2-acylglycerophosphotidate, n-C14:1) | 1-tetradec-7-enoyl-sn-glycerol 3-phosphate + H2O → Glycerol 3-phosphate + H+ + tetradecenoate (n-C14:1) | cytosol | 3.1.1.5 | ECMP0210173_RS22770 | -
G3PAT160: glycerol-3-phosphate acyltransferase (C16:0) | Glycerol 3-phosphate + Palmitoyl-ACP (n-C16:0ACP) → 1-hexadecanoyl-sn-glycerol 3-phosphate + acyl carrier protein | cytosol | 2.3.1.15 | (WP_001272796.1 or ECMP0210173_RS23880) or (ECMP0210173_RS06740 and ECMP0210173_RS18545) | -
ACOAAGPAT160: palmitoyl-1-acylglycerol-3-phosphate O-acyltransferase | 1-hexadecanoyl-sn-glycerol 3-phosphate + Palmitoyl-CoA (n-C16:0CoA) → CoA + 1,2-dihexadecanoyl-sn-glycerol 3-phosphate | cytosol | 2.3.1.51 | WP_000965712.1 or ECMP0210173_RS18325 | -
DASYN160: CDP-diacylglycerol synthetase (n-C16:0) | CTP + H+ + 1,2-dihexadecanoyl-sn-glycerol 3-phosphate → CDP-1,2-dihexadecanoylglycerol + Diphosphate | cytosol | 2.7.7.41 | WP_000922446.1 or ECMP0210173_RS02230 | -
CDAPPA160: CDP-Diacylglycerol pyrophostatase (n-C16:0) | CDP-1,2-dihexadecanoylglycerol + H2O → CMP + 2 H+ + 1,2-dihexadecanoyl-sn-glycerol 3-phosphate | cytosol | 3.6.1.26 | ECMP0210173_RS23235 or WP_000708995.1 | -
PGSA160: Phosphatidylglycerol synthase (n-C16:0) | CDP-1,2-dihexadecanoylglycerol + Glycerol 3-phosphate → CMP + H+ + Phosphatidylglycerophosphate (dihexadecanoyl, n-C16:0) | cytosol | 2.7.8.5 | ECMP0210173_RS11825 or WP_001160187.1 | -
PGPP160: phosphatidylglycerol phosphate phosphatase (n-C16:0) | H2O + Phosphatidylglycerophosphate (dihexadecanoyl, n-C16:0) → Phosphatidylglycerol (dihexadecanoyl, n-C16:0) + phosphate | cytosol | 3.1.3.27 | (ECMP0210173_RS03125 or WP_001684652.1) or (WP_001256538.1 or ECMP0210173_RS07840) | -
PSSA160: Phosphatidylserine syntase (n-C16:0) | CDP-1,2-dihexadecanoylglycerol + L-serine → CMP + H+ + phosphatidylserine (dihexadecanoyl, n-C16:0) | cytosol | 2.7.8.8 | ECMP0210173_RS15665 | -
PSD160: Phosphatidylserine decarboxylase (n-C16:0) | H+ + phosphatidylserine (dihexadecanoyl, n-C16:0) → CO2 + phosphatidylethanolamine (dihexadecanoyl, n-C16:0) | cytosol | 4.1.1.65 | ECMP0210173_RS24480 | -
AGPAT160: 1-hexadecanoyl-sn-glycerol 3-phosphate O-acyltransferase (n-C16:0) | 1-hexadecanoyl-sn-glycerol 3-phosphate + Palmitoyl-ACP (n-C16:0ACP) → acyl carrier protein + 1,2-dihexadecanoyl-sn-glycerol 3-phosphate | cytosol | 2.3.1.51 | ECMP0210173_RS18325 or WP_000965712.1 | -
LPLIPAL1A160: Lysophospholipase L1 (2-acylglycerophosphotidate, n-C16:0) | 1-hexadecanoyl-sn-glycerol 3-phosphate + H2O → Glycerol 3-phosphate + H+ + Hexadecanoate (n-C16:0) | cytosol | 3.1.1.5 | ECMP0210173_RS22770 | -
G3PAT161: glycerol-3-phosphate acyltransferase (C16:1) | Glycerol 3-phosphate + cis-hexadec-9-enoyl-[acyl-carrier protein] (n-C16:1) → 1-hexadec-9-enoyl-sn-glycerol 3-phosphate + acyl carrier protein | cytosol | 2.3.1.15 | (WP_001272796.1 or ECMP0210173_RS23880) or (ECMP0210173_RS18545 and ECMP0210173_RS06740) | -
AGPAT161: 1-hexadec-7-enoyl-sn-glycerol 3-phosphate O-acyltransferase (n-C16:1) | 1-hexadec-9-enoyl-sn-glycerol 3-phosphate + cis-hexadec-9-enoyl-[acyl-carrier protein] (n-C16:1) → acyl carrier protein + 1,2-dihexadec-9-enoyl-sn-glycerol 3-phosphate | cytosol | 2.3.1.51 | ECMP0210173_RS18325 or WP_000965712.1 | -
DASYN161: CDP-diacylglycerol synthetase (n-C16:1) | CTP + H+ + 1,2-dihexadec-9-enoyl-sn-glycerol 3-phosphate → CDP-1,2-dihexadec-9-enoylglycerol + Diphosphate | cytosol | 2.7.7.41 | WP_000922446.1 or ECMP0210173_RS02230 | -
CDAPPA161: CDP-Diacylglycerol pyrophostatase (n-C16:1) | CDP-1,2-dihexadec-9-enoylglycerol + H2O → CMP + 2 H+ + 1,2-dihexadec-9-enoyl-sn-glycerol 3-phosphate | cytosol | 3.6.1.26 | WP_000708995.1 or ECMP0210173_RS23235 | -
PGSA161: Phosphatidylglycerol synthase (n-C16:1) | CDP-1,2-dihexadec-9-enoylglycerol + Glycerol 3-phosphate → CMP + H+ + Phosphatidylglycerophosphate (dihexadec-9-enoyl, n-C16:1) | cytosol | 2.7.8.5 | ECMP0210173_RS11825 or WP_001160187.1 | -
PGPP161: phosphatidylglycerol phosphate phosphatase (n-C16:1) | H2O + Phosphatidylglycerophosphate (dihexadec-9-enoyl, n-C16:1) → Phosphatidylglycerol (dihexadec-9-enoyl, n-C16:1) + phosphate | cytosol | 3.1.3.27 | (WP_001684652.1 or ECMP0210173_RS03125) or (WP_001256538.1 or ECMP0210173_RS07840) | -
PSSA161: Phosphatidylserine syntase (n-C16:1) | CDP-1,2-dihexadec-9-enoylglycerol + L-serine → CMP + H+ + phosphatidylserine (dihexadec-9-enoyl, n-C16:1) | cytosol | 2.7.8.8 | ECMP0210173_RS15665 | -
PSD161: Phosphatidylserine decarboxylase (n-C16:1) | H+ + phosphatidylserine (dihexadec-9-enoyl, n-C16:1) → CO2 + phosphatidylethanolamine (dihexadec-9enoyl, n-C16:1) | cytosol | 4.1.1.65 | ECMP0210173_RS24480 | -
LPLIPAL1A161: Lysophospholipase L1 (2-acylglycerophosphotidate, n-C16:1) | 1-hexadec-9-enoyl-sn-glycerol 3-phosphate + H2O → Glycerol 3-phosphate + H+ + Hexadecenoate (n-C16:1) | cytosol | 3.1.1.5 | ECMP0210173_RS22770 | -
G3PAT180: glycerol-3-phosphate acyltransferase (C18:0) | Glycerol 3-phosphate + Octadecanoyl-ACP (n-C18:0ACP) → 1-octadecanoyl-sn-glycerol 3-phosphate + acyl carrier protein | cytosol | 2.3.1.15 | (ECMP0210173_RS23880 or WP_001272796.1) or (ECMP0210173_RS06740 and ECMP0210173_RS18545) | -
ACOAAGPAT180: stearoyl-1-acylglycerol-3-phosphate O-acyltransferase | 1-octadecanoyl-sn-glycerol 3-phosphate + Stearoyl-CoA (n-C18:0CoA) → CoA + 1,2-dioctadecanoyl-sn-glycerol 3-phosphate | cytosol | 2.3.1.51 | ECMP0210173_RS18325 or WP_000965712.1 | -
DASYN180: CDP-diacylglycerol synthetase (n-C18:0) | CTP + H+ + 1,2-dioctadecanoyl-sn-glycerol 3-phosphate → CDP-1,2-dioctadecanoylglycerol + Diphosphate | cytosol | 2.7.7.41 | ECMP0210173_RS02230 or WP_000922446.1 | -
CDAPPA180: CDP-Diacylglycerol pyrophostatase (n-C18:0) | CDP-1,2-dioctadecanoylglycerol + H2O → CMP + 2 H+ + 1,2-dioctadecanoyl-sn-glycerol 3-phosphate | cytosol | 3.6.1.26 | WP_000708995.1 or ECMP0210173_RS23235 | -
PGSA180: Phosphatidylglycerol synthase (n-C18:0) | CDP-1,2-dioctadecanoylglycerol + Glycerol 3-phosphate → CMP + H+ + Phosphatidylglycerophosphate (dioctadecanoyl, n-C18:0) | cytosol | 2.7.8.5 | ECMP0210173_RS11825 or WP_001160187.1 | -
PGPP180: phosphatidylglycerol phosphate phosphatase (n-C18:0) | H2O + Phosphatidylglycerophosphate (dioctadecanoyl, n-C18:0) → Phosphatidylglycerol (dioctadecanoyl, n-C18:0) + phosphate | cytosol | 3.1.3.27 | (WP_001684652.1 or ECMP0210173_RS03125) or (WP_001256538.1 or ECMP0210173_RS07840) | -
PSSA180: Phosphatidylserine syntase (n-C18:0) | CDP-1,2-dioctadecanoylglycerol + L-serine → CMP + H+ + phosphatidylserine (dioctadecanoyl, n-C18:0) | cytosol | 2.7.8.8 | ECMP0210173_RS15665 | -
PSD180: Phosphatidylserine decarboxylase (n-C18:0) | H+ + phosphatidylserine (dioctadecanoyl, n-C18:0) → CO2 + phosphatidylethanolamine (dioctadecanoyl, n-C18:0) | cytosol | 4.1.1.65 | ECMP0210173_RS24480 | -
AGPAT180: 1-octadecanoyl-sn-glycerol 3-phosphate O-acyltransferase (n-C18:0) | 1-octadecanoyl-sn-glycerol 3-phosphate + Octadecanoyl-ACP (n-C18:0ACP) → acyl carrier protein + 1,2-dioctadecanoyl-sn-glycerol 3-phosphate | cytosol | 2.3.1.51 | WP_000965712.1 or ECMP0210173_RS18325 | -
LPLIPAL1A180: Lysophospholipase L1 (2-acylglycerophosphotidate, n-C18:0) | 1-octadecanoyl-sn-glycerol 3-phosphate + H2O → Glycerol 3-phosphate + H+ + octadecanoate (n-C18:0) | cytosol | 3.1.1.5 | ECMP0210173_RS22770 | -
G3PAT181: glycerol-3-phosphate acyltransferase (C18:1) | Glycerol 3-phosphate + cis-octadec-11-enoyl-[acyl-carrier protein] (n-C18:1) → 1-octadec-11-enoyl-sn-glycerol 3-phosphate + acyl carrier protein | cytosol | 2.3.1.15 | (ECMP0210173_RS23880 or WP_001272796.1) or (ECMP0210173_RS18545 and ECMP0210173_RS06740) | -
AGPAT181: 1-octadec-7-enoyl-sn-glycerol 3-phosphate O-acyltransferase (n-C18:1) | 1-octadec-11-enoyl-sn-glycerol 3-phosphate + cis-octadec-11-enoyl-[acyl-carrier protein] (n-C18:1) → acyl carrier protein + 1,2-dioctadec-11-enoyl-sn-glycerol 3-phosphate | cytosol | 2.3.1.51 | ECMP0210173_RS18325 or WP_000965712.1 | -
DASYN181: CDP-diacylglycerol synthetase (n-C18:1) | CTP + H+ + 1,2-dioctadec-11-enoyl-sn-glycerol 3-phosphate → CDP-1,2-dioctadec-11-enoylglycerol + Diphosphate | cytosol | 2.7.7.41 | ECMP0210173_RS02230 or WP_000922446.1 | -
CDAPPA181: CDP-Diacylglycerol pyrophostatase (n-C18:1) | CDP-1,2-dioctadec-11-enoylglycerol + H2O → CMP + 2 H+ + 1,2-dioctadec-11-enoyl-sn-glycerol 3-phosphate | cytosol | 3.6.1.26 | ECMP0210173_RS23235 or WP_000708995.1 | -
PGSA181: Phosphatidylglycerol synthase (n-C18:1) | CDP-1,2-dioctadec-11-enoylglycerol + Glycerol 3-phosphate → CMP + H+ + Phosphatidylglycerophosphate (dioctadec-11-enoyl, n-C18:1) | cytosol | 2.7.8.5 | WP_001160187.1 or ECMP0210173_RS11825 | -
PGPP181: phosphatidylglycerol phosphate phosphatase (n-C18:1) | H2O + Phosphatidylglycerophosphate (dioctadec-11-enoyl, n-C18:1) → Phosphatidylglycerol (dioctadec-11-enoyl, n-C18:1) + phosphate | cytosol | 3.1.3.27 | (ECMP0210173_RS03125 or WP_001684652.1) or (WP_001256538.1 or ECMP0210173_RS07840) | -
PSSA181: Phosphatidylserine syntase (n-C18:1) | CDP-1,2-dioctadec-11-enoylglycerol + L-serine → CMP + H+ + phosphatidylserine (dioctadec-11-enoyl, n-C18:1) | cytosol | 2.7.8.8 | ECMP0210173_RS15665 | -
PSD181: Phosphatidylserine decarboxylase (n-C18:1) | H+ + phosphatidylserine (dioctadec-11-enoyl, n-C18:1) → CO2 + phosphatidylethanolamine (dioctadec-11-enoyl, n-C18:1) | cytosol | 4.1.1.65 | ECMP0210173_RS24480 | -
LPLIPAL1A181: Lysophospholipase L1 (2-acylglycerophosphotidate, n-C18:1) | 1-octadec-11-enoyl-sn-glycerol 3-phosphate + H2O → Glycerol 3-phosphate + H+ + octadecenoate (n-C18:1) | cytosol | 3.1.1.5 | ECMP0210173_RS22770 | -
G3PATAI15: anteisopentadecanoyl-glycerol-3-phosphate O-acyltransferase | fa4coa,Anteiso-C15:0 CoA Anteisopentadecanoyl-CoA + Glycerol 3-phosphate + H+ → 1-anteisopentadecanoyl-sn-glycerol 3-phosphate (12-methyl-tetradecanoyl, anteiso-C15) + CoA | cytosol | 2.3.1.15 | (WP_001272796.1 or ECMP0210173_RS23880) or (ECMP0210173_RS18545 and ECMP0210173_RS06740) | -
ACOAAGPATAI15: anteisopentadecanoyl-1-acylglycerol-3-phosphate O-acyltransferase | 1-anteisopentadecanoyl-sn-glycerol 3-phosphate (12-methyl-tetradecanoyl, anteiso-C15) + fa4coa,Anteiso-C15:0 CoA Anteisopentadecanoyl-CoA → CoA + H+ + 1,2-dianteisopentadecanoyl-sn-glycerol 3-phosphate (12-methyl-tetradecanoyl, anteiso-C15) | cytosol | 2.3.1.51 | ECMP0210173_RS18325 or WP_000965712.1 | -
DASYNAI15: anteisopentadecanoyl-phosphatidate cytidylyltransferase | CTP + H+ + 1,2-dianteisopentadecanoyl-sn-glycerol 3-phosphate (12-methyl-tetradecanoyl, anteiso-C15) → CDP-1,2-dianteisopentadecanoylglycerol (12-methyl-tetradecanoyl, anteiso-C15) + Diphosphate | cytosol | 2.7.7.41 | WP_000922446.1 or ECMP0210173_RS02230 | -
PGSAAI15: anteisopentadecanoyl-CDPdiacylglycerolsn-glycerol-3-phosphate 3-phosphatidyltransferase | CDP-1,2-dianteisopentadecanoylglycerol (12-methyl-tetradecanoyl, anteiso-C15) + Glycerol 3-phosphate → CMP + H+ + Phosphatidylglycerophosphate (12-methyl-tetradecanoyl, anteiso-C15) | cytosol | 2.7.8.5 | WP_001160187.1 or ECMP0210173_RS11825 | -
PGPPAI15: anteisopentadecanoyl-Phosphatidylglycerophosphate phosphohydrolase | H2O + Phosphatidylglycerophosphate (12-methyl-tetradecanoyl, anteiso-C15) → Phosphatidylglycerol (12-methyl-tetradecanoyl, anteiso-C15) + phosphate | cytosol | 3.1.3.27 | (ECMP0210173_RS03125 or WP_001684652.1) or (WP_001256538.1 or ECMP0210173_RS07840) | -
PSSAAI15: anteisopentadecanoyl-CDPdiacylglycerol-serine O-phosphatidyltransferase | CDP-1,2-dianteisopentadecanoylglycerol (12-methyl-tetradecanoyl, anteiso-C15) + L-serine → CMP + H+ + Phosphatidylserine (12-methyl-tetradecanoyl, anteiso-C15) | cytosol | 2.7.8.8 | ECMP0210173_RS15665 | -
PSDAI15: anteisopentadecanoyl-phosphatidylserine decarboxylase | H+ + Phosphatidylserine (12-methyl-tetradecanoyl, anteiso-C15) → CO2 + Phosphatidylethanolamine (12-methyl-tetradecanoyl, anteiso-C15) | cytosol | 4.1.1.65 | ECMP0210173_RS24480 | -
G3PATAI17: anteisoheptadecanoyl-glycerol-3-phosphate O-acyltransferase | fa12coa,Anteiso-C17:0 CoA Anteisoheptadecanoyl-CoA + Glycerol 3-phosphate → 1-anteisoheptadecanoyl-sn-glycerol 3-phosphate (14-methyl-hexadecanoyl, anteiso-C17) + CoA | cytosol | 2.3.1.15 | (WP_001272796.1 or ECMP0210173_RS23880) or (ECMP0210173_RS18545 and ECMP0210173_RS06740) | -
ACOAAGPATAI17: anteisoheptadecanoyl-1-acylglycerol-3-phosphate O-acyltransferase | 1-anteisoheptadecanoyl-sn-glycerol 3-phosphate (14-methyl-hexadecanoyl, anteiso-C17) + fa12coa,Anteiso-C17:0 CoA Anteisoheptadecanoyl-CoA → CoA + 1,2-dianteisoheptadecanoyl-sn-glycerol 3-phosphate (14-methyl-hexadecanoyl, anteiso-C17) | cytosol | 2.3.1.51 | WP_000965712.1 or ECMP0210173_RS18325 | -
DASYNAI17: anteisoheptadecanoyl-phosphatidate cytidylyltransferase | CTP + H+ + 1,2-dianteisoheptadecanoyl-sn-glycerol 3-phosphate (14-methyl-hexadecanoyl, anteiso-C17) → CDP-1,2-dianteisoheptadecanoylglycerol (14-methyl-hexadecanoyl, anteiso-C17) + Diphosphate | cytosol | 2.7.7.41 | WP_000922446.1 or ECMP0210173_RS02230 | -
PGSAAI17: anteisoheptadecanoyl-CDPdiacylglycerolsn-glycerol-3-phosphate 3-phosphatidyltransferase | CDP-1,2-dianteisoheptadecanoylglycerol (14-methyl-hexadecanoyl, anteiso-C17) + Glycerol 3-phosphate → CMP + H+ + Phosphatidylglycerophosphate (14-methyl-hexadecanoyl, anteiso-C17) | cytosol | 2.7.8.5 | WP_001160187.1 or ECMP0210173_RS11825 | -
PGPPAI17: anteisoheptadecanoyl-Phosphatidylglycerophosphate phosphohydrolase | H2O + Phosphatidylglycerophosphate (14-methyl-hexadecanoyl, anteiso-C17) → Phosphatidylglycerol (14-methyl-hexadecanoyl, anteiso-C17) + phosphate | cytosol | 3.1.3.27 | (ECMP0210173_RS03125 or WP_001684652.1) or (WP_001256538.1 or ECMP0210173_RS07840) | -
PSSAAI17: anteisoheptadecanoyl-CDPdiacylglycerol-serine O-phosphatidyltransferase | CDP-1,2-dianteisoheptadecanoylglycerol (14-methyl-hexadecanoyl, anteiso-C17) + L-serine → CMP + H+ + Phosphatidylserine (14-methyl-hexadecanoyl, anteiso-C17) | cytosol | 2.7.8.8 | ECMP0210173_RS15665 | -
PSDAI17: anteisoheptadecanoyl-phosphatidylserine decarboxylase | H+ + Phosphatidylserine (14-methyl-hexadecanoyl, anteiso-C17) → CO2 + Phosphatidylethanolamine (14-methyl-hexadecanoyl, anteiso-C17) | cytosol | 4.1.1.65 | ECMP0210173_RS24480 | -